combined_model (LewisLabUCSD/celegans_reconciliation): Porphyrin and chlorophyll metabolism
Organism: an organism or community that the file does not name
4 reactions and 74 genes.

1. L-glutamate:tRNA(Glu) ligase (AMP-forming)
   ATP + L-Glutamate + tRNA (Glu) -> AMP + Diphosphate + L-Glutamyl-tRNA(Glu)  (cytosol)
   Genes: ears-1

2. L-glutamate:tRNA(Glu) ligase (AMP-forming)
   ATP + L-Glutamate + tRNA (Glu) -> Diphosphate + AMP + L-Glutamyl-tRNA(Glu)  (mitochondrion)
   Genes: ears-2

3. Fe(II):oxygen oxidoreductase
   4 H+ + O2 + 4 Fe2+ -> 2 H2O + 4 Fe3+  (cytosol)
   Genes: ftn-1 or ftn-2

4. UDP-glucuronate-bilirubin glucuronyltransferase
   2 UDP-D-glucuronate + Bilirubin -> 2 UDP + Bilirubin beta-diglucuronide  (cytosol)
   Genes: C03A7.13 or C55H1.1 or F10D2.12 or F54C1.1 or H10D18.6 or H23N18.4 or K04A8.10 or ugt-1 or ugt-10 or ugt-11 or ugt-12 or ugt-13 or ugt-14 or ugt-15 or ugt-16 or ugt-17 or ugt-18 or ugt-19 or ugt-2 or ugt-20 or ugt-21 or ugt-22 or ugt-23 or ugt-24 or ugt-25 or ugt-26 or ugt-27 or ugt-29 or ugt-3 or ugt-30 or ugt-31 or ugt-32 or ugt-33 or ugt-34 or ugt-35 or ugt-36 or ugt-37 or ugt-38 or ugt-39 or ugt-4 or ugt-40 or ugt-41 or ugt-42 or ugt-43 or ugt-44 or ugt-45 or ugt-46 or ugt-47 or ugt-48 or ugt-49 or ugt-5 or ugt-50 or ugt-51 or ugt-52 or ugt-53 or ugt-54 or ugt-55 or ugt-56 or ugt-58 or ugt-59 or ugt-6 or ugt-60 or ugt-61 or ugt-62 or ugt-63 or ugt-64 or ugt-65 or ugt-7 or ugt-8 or ugt-9